One subsystem of bin_041 (David-Lee86/min-com-choc), a genome-scale metabolic model of an organism or community that the file does not name: 3 reactions.

- GDP-α-D-mannose -> GDP-4-dehydro-α-D-rhamnose + H2O in the cytosol. GDPmannose 4,6-hydro-lyase, no gene assigned.
- GDP-4-dehydro-α-D-rhamnose -> GDP-4-dehydro-6-deoxy-β-L-galactose in the cytosol. rxn04865, no gene assigned.
- GDP-4-dehydro-6-deoxy-β-L-galactose + NADPH + H+ -> GDP-β-L-fucose + NADP+ in the cytosol. FCLREDUCT-RXN, no gene assigned.

Subsystem: GDP-L-fucose biosynthesis I (from GDP-D-mannose)